1341.5 (emmamglass/ProbioticsAndWomensHealth): D-Alanine metabolism
Organism: Streptococcus ratti
3 reactions and 5 genes.
The model file names no subsystems; reactions are grouped by the subsystem or pathway that their identifiers have in BiGG, VMH, KEGG or MetaCyc, so a group may be only a fragment of its pathway.
The model names genes by KEGG entries, such as srat:FY406_04725. These are probably homologs, not this organism's own genes.

1. ALAR (rxn38030_c), EC 5.1.1.1
   L-Alanine <-> D-Alanine  (cytosol)
   Genes: srat:FY406_04725

2. ALAALAr (rxn38070_c), EC 6.3.2.4
   2 D-Alanine + ATP -> Ala-Ala + ADP + Phosphate + H+  (cytosol)
   Genes: srat:FY406_00760 or csu:CSUB_C0972

3. D-Alanine:poly(ribitol phosphate) ligase (AMP-forming) (rxn06227_c), EC 6.1.1.13
   (Ribitol phosphate)n + ATP + D-Alanine <-> O-D-Alanyl-poly(ribitol phosphate) + PPi + AMP + H+  (cytosol)
   Genes: srat:FY406_07625 or srat:FY406_07635